# Cardiolipin Biosynthesis CL(11:0/11:0/i-17:0/25:0) (PW184600)

Organism: Homo sapiens
Category: Metabolic

## Description
Cardiolipin (CL) is an important component of the inner mitochondrial membrane where it constitutes about 20% of the total lipid composition. It is essential for the optimal function of numerous enzymes that are involved in mitochondrial energy metabolism (Wikipedia). Cardiolipin biosynthesis occurs mainly in the mitochondria, but there also exists an alternative synthesis route for CDP-diacylglycerol that takes place in the endoplasmic reticulum. This second route may supplement this pathway. All membrane-localized enzymes are coloured dark green in the image. First, dihydroxyacetone phosphate (or glycerone phosphate) from glycolysis is used by the cytosolic enzyme glycerol-3-phosphate dehydrogenase [NAD(+)] to synthesize sn-glycerol 3-phosphate. Second, the mitochondrial outer membrane enzyme glycerol-3-phosphate acyltransferase esterifies an acyl-group to the sn-1 position of sn-glycerol 3-phosphate to form 1-acyl-sn-glycerol 3-phosphate (lysophosphatidic acid or LPA). Third, the enzyme 1-acyl-sn-glycerol-3-phosphate acyltransferase converts LPA into phosphatidic acid (PA or 1,2-diacyl-sn-glycerol 3-phosphate) by esterifying an acyl-group to the sn-2 position of the glycerol backbone. PA is then transferred to the inner mitochondrial membrane to continue cardiolipin synthesis. Fourth, magnesium-dependent phosphatidate cytidylyltransferase catalyzes the conversion of PA into CDP-diacylglycerol. Fifth, CDP-diacylglycerol--glycerol-3-phosphate 3-phosphatidyltransferase synthesizes phosphatidylglycerophosphate (PGP). Sixth, phosphatidylglycerophosphatase and protein-tyrosine phosphatase dephosphorylates PGP to form phosphatidylglycerol (PG). Last, cardiolipin synthase catalyzes the synthesis of cardiolipin by transferring a phosphatidyl group from a second CDP-diacylglycerol to PG. It requires a divalent metal cation cofactor.

## References
PMID 16678169, PMID 21173190, PMID 22409430, PMID 18238778, PMID 16460752